One subsystem of AGORA2 Streptococcus infantis SK1076, a genome-scale metabolic model of Streptococcus infantis SK1076, version 2.01: 9 reactions and 11 genes.

- L-arabinose <-> L-Ribulose in the cytosol. L-arabinose isomerase (EC 5.3.1.4), encoded by HMPREF9967_RS04965 or WP_006150273.1.
- D-ribose <-> D-ribulose in the cytosol. D ribose aldose ketose isomerase, encoded by HMPREF9967_RS03550.
- hydrogenphosphate + GDP-L-galactose <-> D-galactopyranose 1-phosphate + GDP + proton in the cytosol. GDP-L-galactose phosphorylase, encoded by WP_033685905.1.
- gamma-D-Galactonolactone + Water <-> D-Galactonate + proton in the cytosol. D-Galactono-1,4-lactone hydroxyacylhydrolase, encoded by WP_006150544.1.
- ATP + D-Galacturonate <-> ADP + D-Galacturonate 1-phosphate in the cytosol. ATP:D-galacturonate 1-phosphotransferase, encoded by WP_006151141.1.
- ATP + D-ribulose 5-phosphate(2-) <-> ADP + proton + D-Ribulose 1,5-bisphosphate in the cytosol. ATP:D-ribulose-5-phosphate 1-phosphotransferase (EC 2.7.1.19), encoded by WP_006151063.1.
- L-Ribulose 5-phosphate <-> L-Xylulose 5-phosphate in the cytosol. L-ribulose-5-phosphate 3-epimerase (EC 5.1.3.22, 5.-.-.-), encoded by 1005705.3.804_38.peg.
- Undecaprenyl phosphate + UDP-D-galactose(2-) <-> alpha-D-Galactosyl-diphosphoundecaprenol + UMP in the cytosol. UDP galactose:undecaprenyl-phosphate galactose phosphotransferase, encoded by HMPREF9967_RS03085.
- aldehydo-D-xylose <-> D-xylulose in the cytosol. xylose isomerase (EC 5.3.1.5), encoded by WP_000018248.1 or HMPREF9967_RS06495.

Subsystem: Pentose and glucuronate interconversions